Kiwi (AsaLap/PlantGEMs): Streptomycin biosynthesis
Organism: an organism or community that the file does not name
4 reactions and 19 genes.

- Inositol 1-phosphate ⇌ D-Glucose 6-phosphate in the cytosol. inositol-3-phosphate synthase isozyme 2 / myo-inositol-1-phosphate synthase 2 / MI-1-P synthase 2 / IPS 2 (EC 5.5.1.4), encoded by PSS36707 or PSS21515 or PSS21515 or PSS36707 or PSS36707 or PSS21515.
- ATP_c + alpha-D-Glucose_c → ADP_c + alpha-D-Glucose 6-phosphate_c in the cytosol. hexokinase, putative (EC 2.7.1.2), encoded by PSR99591 or PSS01925 or PSS20839 or PSR99591 or PSR87877 or PSS21616 or PSR90165 or PSR95417 or PSS01925 or PSS20839 or PSR99591 or PSS21616 or PSR90165 or PSR87877 or PSR87877.
- dTDP-glucose ⇌ 4,6-Dideoxy-4-oxo-dTDP-D-glucose + H2O_c in the cytosol. NAD-dependent epimerase/dehydratase family protein (EC 4.2.1.46), encoded by PSS14265 or PSS33282 or PSR89513 or PSS14678 or PSR98239 or PSS34964 or PSR94758 or PSS08136 or PSR98239 or PSS34964 or PSR94758 or PSR89513 or PSS14678 or PSS33282 or PSS14265 or PSS08136.
- Inositol 1-phosphate + H2O_c ⇌ myo-Inositol + Orthophosphate_c in the cytosol. inositol-1(or 4)-monophosphatase, putative / inositol monophosphatase, putative / IMPase, putative (EC 3.1.3.25), encoded by PSS04665 or PSR98403.